Pathway: Microbial metabolism in diverse environments - Campylobacter lari RM16701
KEGG pathway clr01120
Organism: Campylobacter lari RM16701 (Prokaryotes > Bacteria > Campylobacterota > Campylobacter)
Genes are placed on KEGG's reference pathway by orthology. The organism may not use every step.
Class: Pathway map

[Pentose phosphate pathway, non-oxidative phase, fructose-6P => ribose-5P (module M00007, complete in this genome)]
1) D-Fructose 6-phosphate + D-Glyceraldehyde 3-phosphate <=> D-Erythrose 4-phosphate + D-Xylulose 5-phosphate (R01067, EC 2.2.1.1). Catalysed by transketolase: tkt (UPTC16701_0123).
2) D-Erythrose 4-phosphate + D-Fructose 6-phosphate <=> Sedoheptulose 7-phosphate + D-Glyceraldehyde 3-phosphate. Sedoheptulose 7-phosphate + D-Glyceraldehyde 3-phosphate <=> D-Erythrose 4-phosphate + D-Fructose 6-phosphate (R08575, EC 2.2.1.2). Catalysed by transaldolase: tal (UPTC16701_1333).
3) Sedoheptulose 7-phosphate + D-Glyceraldehyde 3-phosphate <=> D-Ribose 5-phosphate + D-Xylulose 5-phosphate (R01641, EC 2.2.1.1). Catalysed by transketolase: tkt.
4) D-Xylulose 5-phosphate <=> D-Ribulose 5-phosphate. D-Ribulose 5-phosphate <=> D-Xylulose 5-phosphate (R01529, EC 5.1.3.1). Catalysed by ribulose-phosphate 3-epimerase: rpe (UPTC16701_0997).
5) D-Ribulose 5-phosphate <=> D-Ribose 5-phosphate. D-Ribose 5-phosphate <=> D-Ribulose 5-phosphate (R01056, EC 5.3.1.6). Catalysed by ribose 5-phosphate isomerase B: rpiB (UPTC16701_0693).

[Dissimilatory nitrate reduction, nitrate => ammonia (module M00530, complete in this genome)]
1) Nitrate => Nitrite. Nitrite + Acceptor + H2O <=> Nitrate + Reduced acceptor (R00798, EC 1.7.99.-). Catalysed by nitrate reductase (cytochrome): napA (UPTC16701_0987); nitrate reductase (cytochrome), electron transfer subunit: napB (UPTC16701_0984). Alternatively: 2 Ferrocytochrome + Nitrate <=> 2 Ferricytochrome + Nitrite + H2O (R03071, EC 1.9.6.1). Catalysed by nitrate reductase (cytochrome): napA.
2) Nitrite <=> Ammonia. Ammonia + 2 H2O + 6 Ferricytochrome c <=> Nitrite + 6 Ferrocytochrome c + 6 H+ (R05712, EC 1.7.2.2). Catalysed by nitrite reductase (cytochrome c-552): nrfA (UPTC16701_0993); cytochrome c nitrite reductase small subunit: nrfH (UPTC16701_0992).

[Phosphate acetyltransferase-acetate kinase pathway, acetyl-CoA => acetate (module M00579, complete in this genome)]
1) Acetyl-CoA <=> Acetyl phosphate. Acetyl-CoA + Orthophosphate <=> CoA + Acetyl phosphate (R00230, EC 2.3.1.8). Catalysed by phosphate acetyltransferase: pta (UPTC16701_0641).
2) Acetyl phosphate <=> Acetate. ATP + Acetate <=> ADP + Acetyl phosphate (R00315, EC 2.7.2.1). Catalysed by acetate kinase: ackA (UPTC16701_0642).

[Reductive pentose phosphate cycle (Calvin cycle) (module M00165, partly present)]
1) CO2 + D-Ribulose 1,5-bisphosphate <=> 3-Phospho-D-glycerate. Reaction R00024. No gene is listed for this step.
2) 3-Phospho-D-glycerate <=> 3-Phospho-D-glyceroyl phosphate. ATP + 3-Phospho-D-glycerate <=> ADP + 3-Phospho-D-glyceroyl phosphate (R01512, EC 2.7.2.3). Catalysed by phosphoglycerate kinase: pgk (UPTC16701_0412).
3) 3-Phospho-D-glyceroyl phosphate <=> D-Glyceraldehyde 3-phosphate. D-Glyceraldehyde 3-phosphate + Orthophosphate + NAD+ <=> 3-Phospho-D-glyceroyl phosphate + NADH + H+ (R01061, EC 1.2.1.12). Catalysed by glyceraldehyde 3-phosphate dehydrogenase (phosphorylating): gapA (UPTC16701_0413).
4) D-Glyceraldehyde 3-phosphate <=> Glycerone phosphate (R01015, EC 5.3.1.1). Catalysed by triosephosphate isomerase (TIM): tpiA (UPTC16701_0411).
5) D-Glyceraldehyde 3-phosphate + Glycerone phosphate <=> D-Fructose 1,6-bisphosphate. D-Fructose 1,6-bisphosphate <=> Glycerone phosphate + D-Glyceraldehyde 3-phosphate (R01068, EC 4.1.2.13). Catalysed by fructose-bisphosphate aldolase, class II: fbaA (UPTC16701_0879).
6) D-Fructose 1,6-bisphosphate <=> D-Fructose 6-phosphate. D-Fructose 1,6-bisphosphate + H2O <=> D-Fructose 6-phosphate + Orthophosphate (R00762, EC 3.1.3.11). Catalysed by fructose-1,6-bisphosphatase I: fbp (UPTC16701_0735).
7) D-Fructose 6-phosphate + D-Glyceraldehyde 3-phosphate <=> D-Erythrose 4-phosphate + D-Xylulose 5-phosphate. Reaction R01067 (tkt), as in step 1 of module M00007.
8) D-Erythrose 4-phosphate + Glycerone phosphate <=> Sedoheptulose 1,7-bisphosphate. Sedoheptulose 1,7-bisphosphate <=> Glycerone phosphate + D-Erythrose 4-phosphate (R01829, EC 4.1.2.13). Catalysed by fructose-bisphosphate aldolase, class II: fbaA.
9) From the product of step 7: D-Erythrose 4-phosphate + D-Fructose 6-phosphate <=> Sedoheptulose 7-phosphate + D-Glyceraldehyde 3-phosphate. Reaction R08575 (tal), as in step 2 of module M00007.
10) From the product of step 8: Sedoheptulose 1,7-bisphosphate <=> Sedoheptulose 7-phosphate. Reaction R01845. No gene is listed for this step.
11) Sedoheptulose 7-phosphate + D-Glyceraldehyde 3-phosphate <=> D-Ribose 5-phosphate + D-Xylulose 5-phosphate. Reaction R01641 (tkt), as in step 3 of module M00007.
12) D-Ribose 5-phosphate <=> D-Ribulose 5-phosphate. Reaction R01056 (rpiB), as in step 5 of module M00007.
13) From the product of step 11: D-Xylulose 5-phosphate <=> D-Ribulose 5-phosphate. Reaction R01529 (rpe), as in step 4 of module M00007.
14) D-Ribulose 5-phosphate <=> D-Ribulose 1,5-bisphosphate. Reaction R01523. No gene is listed for this step.

[Pentose phosphate pathway (Pentose phosphate cycle) (module M00004, partly present)]
1) beta-D-Glucose 6-phosphate <=> D-Glucono-1,5-lactone 6-phosphate. Reaction R02736 or R10907. No gene is listed for this step.
2) D-Glucono-1,5-lactone 6-phosphate <=> 6-Phospho-D-gluconate. Reaction R02035. No gene is listed for this step.
3) 6-Phospho-D-gluconate <=> D-Ribulose 5-phosphate. Reaction R01528 or R10221. No gene is listed for this step.
4) D-Ribulose 5-phosphate <=> D-Xylulose 5-phosphate. Reaction R01529 (rpe), as in step 4 of module M00007.
5) From the product of step 3: D-Ribulose 5-phosphate <=> D-Ribose 5-phosphate. Reaction R01056 (rpiB), as in step 5 of module M00007.
6) D-Ribose 5-phosphate + D-Xylulose 5-phosphate <=> Sedoheptulose 7-phosphate + D-Glyceraldehyde 3-phosphate. Reaction R01641 (tkt), as in step 3 of module M00007.
7) Sedoheptulose 7-phosphate + D-Glyceraldehyde 3-phosphate <=> D-Erythrose 4-phosphate + D-Fructose 6-phosphate. Reaction R08575 (tal), as in step 2 of module M00007.
8) D-Erythrose 4-phosphate + D-Xylulose 5-phosphate <=> D-Fructose 6-phosphate + D-Glyceraldehyde 3-phosphate. Reaction R01067 (tkt), as in step 1 of module M00007.
9) D-Fructose 6-phosphate <=> alpha-D-Glucose 6-phosphate. alpha-D-Glucose 6-phosphate <=> D-Fructose 6-phosphate (R13199, EC 5.3.1.9). Catalysed by glucose-6-phosphate isomerase: pgi (UPTC16701_0257).
10) alpha-D-Glucose 6-phosphate <=> beta-D-Glucose 6-phosphate (R02739, EC 5.3.1.9). Catalysed by glucose-6-phosphate isomerase: pgi.

[Further reactions]
* Acetyl-CoA <=> Malonyl-CoA. ATP + Acetyl-CoA + HCO3- <=> ADP + Orthophosphate + Malonyl-CoA (R00742, EC 6.4.1.2). Catalysed by acetyl-CoA carboxylase, biotin carboxylase subunit: accC (UPTC16701_1278); acetyl-CoA carboxylase carboxyl transferase subunit alpha: accA (UPTC16701_0295); acetyl-CoA carboxylase carboxyl transferase subunit beta: accD (UPTC16701_0220); acetyl-CoA carboxylase biotin carboxyl carrier protein: accB (UPTC16701_1279).
* Succinate <=> Fumarate. Quinone + Succinate <=> Hydroquinone + Fumarate (R02164, EC 1.3.5.1). Catalysed by succinate dehydrogenase flavoprotein subunit: frdA (UPTC16701_0335); succinate dehydrogenase cytochrome b subunit: UPTC16701_0398; succinate dehydrogenase iron-sulfur subunit: frdB (UPTC16701_0336); succinate dehydrogenase subunit C: frdC (UPTC16701_0334).
* Fumarate <=> (S)-Malate. (S)-Malate <=> Fumarate + H2O (R01082, EC 4.2.1.2). Catalysed by fumarate hydratase, class II: fumC (UPTC16701_0420).
* 2-Hydroxymuconate <=> gamma-Oxalocrotonate (R03966, EC 5.3.2.6). Catalysed by 4-oxalocrotonate tautomerase: UPTC16701_1374.
* 2-Hydroxy-5-methyl-cis,cis-muconate <=> 2-Oxo-5-methyl-cis-muconate (R05389, EC 5.3.2.6). Catalysed by 4-oxalocrotonate tautomerase: UPTC16701_1374.
* Acetyl-CoA <=> Pyruvate. 2 Reduced ferredoxin + Acetyl-CoA + CO2 + 2 H+ <=> 2 Oxidized ferredoxin + Pyruvate + CoA (R01196, EC 1.2.7.1, 1.2.7.11). Catalysed by 2-oxoglutarate/2-oxoacid ferredoxin oxidoreductase subunit alpha: oorA (UPTC16701_0824); 2-oxoglutarate/2-oxoacid ferredoxin oxidoreductase subunit beta: oorB (UPTC16701_0823); pyruvate-ferredoxin/flavodoxin oxidoreductase: por (UPTC16701_0383).
* Acetyl-CoA <=> Pyruvate. Pyruvate + CoA + Oxidized flavodoxin <=> Acetyl-CoA + CO2 + Reduced flavodoxin (R10866, EC 1.2.8.1). Catalysed by pyruvate-ferredoxin/flavodoxin oxidoreductase: por.
* Pyruvate <=> Oxaloacetate. ATP + Pyruvate + HCO3- <=> ADP + Orthophosphate + Oxaloacetate (R00344, EC 6.4.1.1). Catalysed by pyruvate carboxylase subunit A: pycA (UPTC16701_0587); pyruvate carboxylase subunit B: pycB (UPTC16701_1176).
* Oxaloacetate <=> (S)-Malate. (S)-Malate + NAD+ <=> Oxaloacetate + NADH + H+ (R00342, EC 1.1.1.37). Catalysed by malate dehydrogenase: mdh (UPTC16701_0826).
* Succinyl-CoA <=> 2-Oxoglutarate. 2 Reduced ferredoxin + Succinyl-CoA + CO2 + 2 H+ <=> 2 Oxidized ferredoxin + 2-Oxoglutarate + CoA (R01197, EC 1.2.7.11, 1.2.7.3). Catalysed by 2-oxoglutarate/2-oxoacid ferredoxin oxidoreductase subunit alpha: oorA; 2-oxoglutarate/2-oxoacid ferredoxin oxidoreductase subunit beta: oorB; 2-oxoglutarate ferredoxin oxidoreductase subunit delta: oorD (UPTC16701_0825); 2-oxoglutarate ferredoxin oxidoreductase subunit gamma: oorC (UPTC16701_0822).
* 2-Oxoglutarate <=> L-Glutamate. L-Glutamate + NADP+ + H2O <=> 2-Oxoglutarate + Ammonia + NADPH + H+ (R00248, EC 1.4.1.4). Catalysed by glutamate dehydrogenase (NADP+): gdhA (UPTC16701_1273).
* Glycine <=> L-Serine. 5,10-Methylenetetrahydrofolate + Glycine + H2O <=> Tetrahydrofolate + L-Serine (R00945, EC 2.1.2.1). Catalysed by glycine hydroxymethyltransferase: glyA (UPTC16701_0487).
* 2-Phospho-D-glycerate <=> Phosphoenolpyruvate. 2-Phospho-D-glycerate <=> Phosphoenolpyruvate + H2O (R00658, EC 4.2.1.11). Catalysed by enolase 1/2/3: eno (UPTC16701_0160).
* 10-Formyltetrahydrofolate <=> 5,10-Methenyltetrahydrofolate. 5,10-Methenyltetrahydrofolate + H2O <=> 10-Formyltetrahydrofolate + H+ (R01655, EC 3.5.4.9). Catalysed by methylenetetrahydrofolate dehydrogenase (NADP+) / methenyltetrahydrofolate cyclohydrolase: folD (UPTC16701_0581).
* 5,10-Methenyltetrahydrofolate <=> 5,10-Methylenetetrahydrofolate. 5,10-Methylenetetrahydrofolate + NADP+ <=> 5,10-Methenyltetrahydrofolate + NADPH (R01220, EC 1.5.1.5). Catalysed by methylenetetrahydrofolate dehydrogenase (NADP+) / methenyltetrahydrofolate cyclohydrolase: folD.
* (2R)-3-Sulfolactate <=> 3-Sulfopyruvate. (2R)-3-Sulfolactate + NAD+ <=> 3-Sulfopyruvate + NADH + H+ (R07136, EC 1.1.1.37). Catalysed by malate dehydrogenase: mdh.
* L-Aspartate <=> 4-Phospho-L-aspartate. ATP + L-Aspartate <=> ADP + 4-Phospho-L-aspartate (R00480, EC 2.7.2.4). Catalysed by aspartate kinase: lysC (UPTC16701_0675).
* 4-Phospho-L-aspartate <=> L-Aspartate 4-semialdehyde. L-Aspartate 4-semialdehyde + Orthophosphate + NADP+ <=> 4-Phospho-L-aspartate + NADPH + H+ (R02291, EC 1.2.1.11). Catalysed by aspartate-semialdehyde dehydrogenase: asd (UPTC16701_0524).
* Oxaloacetate <=> Phosphoenolpyruvate. ATP + Oxaloacetate <=> ADP + Phosphoenolpyruvate + CO2 (R00341, EC 4.1.1.49). Catalysed by phosphoenolpyruvate carboxykinase (ATP): pckA (UPTC16701_1175).
* (S)-Malate <=> Pyruvate + CO2. (S)-Malate + NADP+ <=> Pyruvate + CO2 + NADPH + H+ (R00216, EC 1.1.1.40). Catalysed by malate dehydrogenase (oxaloacetate-decarboxylating)(NADP+): mez (UPTC16701_1275).
* Sulfate <=> Adenylyl sulfate. ATP + Sulfate <=> Diphosphate + Adenylyl sulfate (R00529, EC 2.7.7.4). Catalysed by sulfate adenylyltransferase: sat (UPTC16701_0250).
* (S)-Malate <=> Oxaloacetate. (S)-Malate + Quinone <=> Oxaloacetate + Hydroquinone (R00361, EC 1.1.5.4). Catalysed by malate dehydrogenase (quinone): mqo (UPTC16701_0478).
* Glycolate <=> Glyoxylate. Glycolate + Oxygen <=> Glyoxylate + Hydrogen peroxide (R00475, EC 1.1.3.15). Catalysed by glycolate dehydrogenase FAD-linked subunit: UPTC16701_1197; glycolate dehydrogenase iron-sulfur subunit: UPTC16701_1105.
* Glycolate <=> Glyoxylate. Glycolate + Acceptor <=> Glyoxylate + Reduced acceptor (R00476, EC 1.1.99.14). Catalysed by glycolate dehydrogenase FAD-linked subunit: UPTC16701_1197; glycolate dehydrogenase iron-sulfur subunit: UPTC16701_1105.
* Pyruvate <=> Phosphoenolpyruvate. ATP + Pyruvate <=> ADP + Phosphoenolpyruvate (R00200, EC 2.7.1.40). Catalysed by pyruvate kinase: pykF (UPTC16701_0477).
* L-Glutamate <=> L-Glutamyl-tRNA(Glu). tRNA(Glu) + L-Glutamate + ATP <=> L-Glutamyl-tRNA(Glu) + Diphosphate + AMP (R05578, EC 6.1.1.17). Catalysed by glutamyl-tRNA synthetase: gltX2 (UPTC16701_1276).
* L-Glutamyl-tRNA(Glu) <=> (S)-4-Amino-5-oxopentanoate. L-Glutamyl-tRNA(Glu) + NADPH + H+ <=> (S)-4-Amino-5-oxopentanoate + tRNA(Glu) + NADP+ (R04109, EC 1.2.1.70). Catalysed by glutamyl-tRNA reductase: hemA (UPTC16701_0784).
* (S)-4-Amino-5-oxopentanoate <=> 5-Aminolevulinate. 5-Aminolevulinate <=> (S)-4-Amino-5-oxopentanoate (R02272, EC 5.4.3.8). Catalysed by glutamate-1-semialdehyde 2,1-aminomutase: hemL (UPTC16701_0579).
* 5-Aminolevulinate <=> Porphobilinogen. 2 5-Aminolevulinate <=> Porphobilinogen + 2 H2O (R00036, EC 4.2.1.24). Catalysed by porphobilinogen synthase: hemB (UPTC16701_1102).
* Porphobilinogen <=> Hydroxymethylbilane. 4 Porphobilinogen + H2O <=> Hydroxymethylbilane + 4 Ammonia (R00084, EC 2.5.1.61). Catalysed by hydroxymethylbilane synthase: hemC (UPTC16701_0781).
* Hydroxymethylbilane <=> Uroporphyrinogen III. Hydroxymethylbilane <=> Uroporphyrinogen III + H2O (R03165, EC 4.2.1.75). Catalysed by uroporphyrinogen-III synthase: hemD (UPTC16701_1093).
* 3-Phospho-D-glycerate <=> 3-Phosphonooxypyruvate. 3-Phospho-D-glycerate + NAD+ <=> 3-Phosphonooxypyruvate + NADH + H+ (R01513, EC 1.1.1.95). Catalysed by D-3-phosphoglycerate dehydrogenase / 2-oxoglutarate reductase: serA (UPTC16701_1167).
* D-Ribose 5-phosphate <=> 5-Phospho-alpha-D-ribose 1-diphosphate. ATP + D-Ribose 5-phosphate <=> AMP + 5-Phospho-alpha-D-ribose 1-diphosphate (R01049, EC 2.7.6.1). Catalysed by ribose-phosphate pyrophosphokinase: prs (UPTC16701_1253).
* D-Lysine <=> 6-Amino-2-oxohexanoate. D-Lysine + 2-Oxo acid <=> 6-Amino-2-oxohexanoate + D-Amino acid (R02851, EC 2.6.1.21). Catalysed by D-alanine transaminase: UPTC16701_1150.
* L-Serine <=> O-Acetyl-L-serine. L-Serine + Acetyl-CoA <=> O-Acetyl-L-serine + CoA (R00586, EC 2.3.1.30). Catalysed by serine O-acetyltransferase: cysE (UPTC16701_0761).
* Hydrogen sulfide + O-Acetyl-L-serine <=> Acetate + L-Cysteine. O-Acetyl-L-serine + Hydrogen sulfide <=> L-Cysteine + Acetate (R00897, EC 2.5.1.47). Catalysed by cysteine synthase: cysK (UPTC16701_1203).
* L-Serine <=> 5,10-Methylenetetrahydromethanopterin. L-Serine + 5,6,7,8-Tetrahydromethanopterin <=> 5,10-Methylenetetrahydromethanopterin + Glycine + H2O (R09099, EC 2.1.2.1). Catalysed by glycine hydroxymethyltransferase: glyA.
* 2-Phospho-D-glycerate <=> 3-Phospho-D-glycerate (R01518, EC 5.4.2.12). Catalysed by 2,3-bisphosphoglycerate-independent phosphoglycerate mutase: pgm (UPTC16701_0275).
* alpha-D-Glucose 6-phosphate <=> beta-D-Fructose 6-phosphate (R02740, EC 5.3.1.9). Catalysed by glucose-6-phosphate isomerase: pgi.
* 4-Hydroxybenzoate <=> Phenol. 4-Hydroxybenzoate <=> Phenol + CO2 (R01238, EC 4.1.1.61). Catalysed by flavin prenyltransferase: ubiX (UPTC16701_0756).
* Formate <=> CO2. Formate + NAD+ <=> H+ + CO2 + NADH (R00519, EC 1.17.1.9). Catalysed by formate dehydrogenase major subunit: fdhF (UPTC16701_0353); formate dehydrogenase iron-sulfur subunit: fdhG (UPTC16701_0354); formate dehydrogenase subunit gamma: fdhC (UPTC16701_0350).
* L-Aspartate 4-semialdehyde <=> (2S,4S)-4-Hydroxy-2,3,4,5-tetrahydrodipicolinate. L-Aspartate 4-semialdehyde + Pyruvate <=> (2S,4S)-4-Hydroxy-2,3,4,5-tetrahydrodipicolinate + H2O (R10147, EC 4.3.3.7). Catalysed by 4-hydroxy-tetrahydrodipicolinate synthase: dapA (UPTC16701_0628).
* Urea <=> HCO3- + Ammonia. Urea + 2 H2O <=> HCO3- + 2 Ammonia (R13420, EC 3.5.1.5). Catalysed by urease subunit alpha: ureB (UPTC16701_0006); urease subunit gamma/beta: ureA (UPTC16701_0005).
* Ammonia <=> L-Glutamine. ATP + L-Glutamate + Ammonia <=> ADP + Orthophosphate + L-Glutamine (R00253, EC 6.3.1.2). Catalysed by glutamine synthetase: glnA (UPTC16701_0975).
* 3'-Phosphoadenylyl sulfate <=> Adenylyl sulfate. 3'-Phosphoadenylyl sulfate + H2O <=> Adenylyl sulfate + Orthophosphate (R00508, EC 3.1.3.7). Catalysed by 3'(2'), 5'-bisphosphate nucleotidase: cysQ (UPTC16701_0166).
* D-Glucose 1-phosphate <=> UDP-glucose. UTP + D-Glucose 1-phosphate <=> Diphosphate + UDP-glucose (R00289, EC 2.7.7.9). Catalysed by UTP--glucose-1-phosphate uridylyltransferase: galU (UPTC16701_0258).
* UDP-glucose <=> UDP-glucuronate. UDP-glucose + H2O + 2 NAD+ <=> UDP-glucuronate + 2 NADH + 2 H+ (R00286, EC 1.1.1.22). Catalysed by UDPglucose 6-dehydrogenase: ugd (UPTC16701_0307).
* O-Phospho-L-serine <=> L-Serine. O-Phospho-L-serine + H2O <=> L-Serine + Orthophosphate (R00582, EC 3.1.3.3). Catalysed by phosphoserine phosphatase: serB (UPTC16701_1334).
* Ethanol <=> Acetaldehyde. Ethanol + NADP+ <=> Acetaldehyde + NADPH + H+ (R00746, EC 1.1.1.2). Catalysed by alcohol dehydrogenase (NADP+): UPTC16701_0342.
* D-Fructose 1-phosphate <=> Glycerone phosphate. D-Fructose 1-phosphate <=> Glycerone phosphate + D-Glyceraldehyde (R02568, EC 4.1.2.13). Catalysed by fructose-bisphosphate aldolase, class II: fbaA.
* D-Glucose 1-phosphate <=> alpha-D-Glucose 6-phosphate (R00959, EC 5.4.2.2). Catalysed by phosphomannomutase / phosphoglucomutase: UPTC16701_0264.
* L-Homoserine <=> O-Phospho-L-homoserine. ATP + L-Homoserine <=> ADP + O-Phospho-L-homoserine (R01771, EC 2.7.1.39). Catalysed by homoserine kinase: thrB (UPTC16701_0226).
* O-Phospho-L-homoserine <=> L-Threonine. O-Phospho-L-homoserine + H2O <=> L-Threonine + Orthophosphate (R01466, EC 4.2.3.1). Catalysed by threonine synthase: thrC (UPTC16701_0867).
* L-Homoserine <=> L-Aspartate 4-semialdehyde. L-Homoserine + NAD+ <=> L-Aspartate 4-semialdehyde + NADH + H+ (R01773, EC 1.1.1.3). Catalysed by homoserine dehydrogenase: hom (UPTC16701_1385).
* L-Homoserine <=> L-Aspartate 4-semialdehyde. L-Homoserine + NADP+ <=> L-Aspartate 4-semialdehyde + NADPH + H+ (R01775, EC 1.1.1.3). Catalysed by homoserine dehydrogenase: hom.
* Trimethylamine N-oxide <=> Trimethylamine. Trimethylamine + 2 Ferricytochrome c + H2O <=> Trimethylamine N-oxide + 2 Ferrocytochrome c + 2 H+ (R02560, EC 1.7.2.3). Catalysed by trimethylamine-N-oxide reductase (cytochrome c): UPTC16701_0426.
* N-Succinyl-LL-2,6-diaminoheptanedioate <=> LL-2,6-Diaminoheptanedioate. N-Succinyl-LL-2,6-diaminoheptanedioate + H2O <=> Succinate + LL-2,6-Diaminoheptanedioate (R02734, EC 3.5.1.18). Catalysed by succinyl-diaminopimelate desuccinylase: dapE (UPTC16701_1125).
* LL-2,6-Diaminoheptanedioate <=> meso-2,6-Diaminoheptanedioate (R02735, EC 5.1.1.7). Catalysed by diaminopimelate epimerase: dapF (UPTC16701_0063).
* meso-2,6-Diaminoheptanedioate <=> L-Lysine. meso-2,6-Diaminoheptanedioate <=> L-Lysine + CO2 (R00451, EC 4.1.1.20). Catalysed by diaminopimelate decarboxylase: lysA (UPTC16701_1329).
* L-Fuculose 1-phosphate <=> (S)-Lactaldehyde + Glycerone phosphate. L-Fuculose 1-phosphate <=> Glycerone phosphate + (S)-Lactaldehyde (R02262, EC 4.1.2.17). Catalysed by L-fuculose-phosphate aldolase: UPTC16701_1155.
* D-Allose 6-phosphate <=> D-Allulose 6-phosphate (R09030, EC 5.3.1.6). Catalysed by ribose 5-phosphate isomerase B: rpiB.
* O-Phospho-L-serine <=> 3-Phosphonooxypyruvate. O-Phospho-L-serine + 2-Oxoglutarate <=> 3-Phosphonooxypyruvate + L-Glutamate (R04173, EC 2.6.1.52). Catalysed by phosphoserine aminotransferase: serC (UPTC16701_1317).
* 2,3,4,5-Tetrahydrodipicolinate <=> (2S,4S)-4-Hydroxy-2,3,4,5-tetrahydrodipicolinate. 2,3,4,5-Tetrahydrodipicolinate + NAD+ + H2O <=> (2S,4S)-4-Hydroxy-2,3,4,5-tetrahydrodipicolinate + NADH + H+ (R04198, EC 1.17.1.8). Catalysed by 4-hydroxy-tetrahydrodipicolinate reductase: dapB (UPTC16701_1380).
* 2,3,4,5-Tetrahydrodipicolinate <=> (2S,4S)-4-Hydroxy-2,3,4,5-tetrahydrodipicolinate. 2,3,4,5-Tetrahydrodipicolinate + NADP+ + H2O <=> (2S,4S)-4-Hydroxy-2,3,4,5-tetrahydrodipicolinate + NADPH + H+ (R04199, EC 1.17.1.8). Catalysed by 4-hydroxy-tetrahydrodipicolinate reductase: dapB.
* 2,3,4,5-Tetrahydrodipicolinate <=> N-Succinyl-2-L-amino-6-oxoheptanedioate. Succinyl-CoA + 2,3,4,5-Tetrahydrodipicolinate + H2O <=> CoA + N-Succinyl-2-L-amino-6-oxoheptanedioate (R04365, EC 2.3.1.117). Catalysed by 2,3,4,5-tetrahydropyridine-2,6-dicarboxylate N-succinyltransferase: dapD (UPTC16701_0254).
* Phenylacetonitrile <=> Phenylacetic acid. Phenylacetonitrile + 2 H2O <=> Phenylacetic acid + Ammonia (R07855, EC 3.5.5.1). Catalysed by nitrilase: UPTC16701_1132.
* Benzonitrile <=> Benzoate. Benzonitrile + 2 H2O <=> Benzoate + Ammonia (R05591, EC 3.5.5.1). Catalysed by nitrilase: UPTC16701_1132.

[Modules complete in this genome]
* Pentose phosphate pathway, non-oxidative phase, fructose-6P => ribose-5P (M00007)
* Dissimilatory nitrate reduction, nitrate => ammonia (M00530)
* Phosphate acetyltransferase-acetate kinase pathway, acetyl-CoA => acetate (M00579)

[Related pathways]
* Glycolysis / Gluconeogenesis; Citrate cycle (TCA cycle); Pentose phosphate pathway; Fructose and mannose metabolism; Purine metabolism; Glycine, serine and threonine metabolism; Lysine biosynthesis; Tyrosine metabolism; Phenylalanine metabolism; Pyruvate metabolism; Aminobenzoate degradation; Glyoxylate and dicarboxylate metabolism; Methane metabolism; Carbon fixation by Calvin cycle; Other carbon fixation pathways; Vitamin B6 metabolism; Nicotinate and nicotinamide metabolism; Nitrogen metabolism; Sulfur metabolism
